Pathway: DNA replication - Thalassolituus oleivorans R6-15
KEGG pathway tor03030
Organism: Thalassolituus oleivorans R6-15 (Prokaryotes > Bacteria > other Gammaproteobacteria > Thalassolituus)
The steps and any description are KEGG's general ones. This genome's genes are matched to them by orthology.
Class: Genetic Information Processing > Replication and repair

A complex network of interacting proteins and enzymes is required for DNA replication. Generally, DNA replication follows a multistep enzymatic pathway. At the DNA replication fork, a DNA helicase (DnaB or MCM complex) precedes the DNA synthetic machinery and unwinds the duplex parental DNA in cooperation with the SSB or RPA. On the leading strand, replication occurs continuously in a 5 to 3 direction, whereas on the lagging strand, DNA replication occurs discontinuously by synthesis and joining of short Okazaki fragments. In prokaryotes, the leading strand replication apparatus consists of a DNA polymerase (pol III core), a sliding clamp (beta), and a clamp loader (gamma delta complex). The DNA primase (DnaG) is needed to form RNA primers. Normally, during replication of the lagging-strand DNA template, an RNA primer is removed either by an RNase H or by the 5 to 3 exonuclease activity of DNA pol I, and the DNA ligase joins the Okazaki fragments. In eukaryotes, three DNA polymerases (alpha, delta, and epsilon) have been identified. DNA primase forms a permanent complex with DNA polymerase alpha. PCNA and RFC function as a clamp and a clamp loader. FEN 1 and RNase H1 remove the RNA from the Okazaki fragments and DNA ligase I joins the DNA.

Genes:
- R615_11960: DNA polymerase III subunit epsilon [K02342; EC 2.7.7.7]
- R615_08405: DNA polymerase III subunit epsilon [K02342; EC 2.7.7.7]
- dnaE (R615_13670): DNA polymerase III subunit alpha [K02337; EC 2.7.7.7]
- R615_09280: hypothetical protein [K02341; EC 2.7.7.7]
- R615_14020: DNA polymerase III subunit delta [K02340; EC 2.7.7.7]
- R615_10825: DNA polymerase III subunit chi [K02339; EC 2.7.7.7]
- R615_00005: DNA polymerase III subunit beta [K02338; EC 2.7.7.7]
- R615_15650: DNA helicase [K02314; EC 5.6.2.3]
- R615_14510: hypothetical protein [K02316; EC 2.7.7.101]
- R615_02330: single-stranded DNA-binding protein [K03111]
- R615_08400: RNaseH ribonuclease [K03469; EC 3.1.26.4]
- R615_05530: ribonuclease HII [K03470; EC 3.1.26.4]
- R615_00400: DNA polymerase I [K02335; EC 2.7.7.7]
- ligA (R615_11525): NAD-dependent DNA ligase LigA [K01972; EC 6.5.1.2]
